SRR9275288.asm1 (Gibbons-Lab/2021_microbiome_course_data): Nucleotides and nucleic acids
Organism: an organism or community that the file does not name
3 reactions and 2 genes.
The model file names no subsystems; reactions are grouped by the subsystem or pathway that their identifiers have in BiGG, VMH, KEGG or MetaCyc, so a group may be only a fragment of its pathway.

1. Phosphoribosylformylglycinamidine synthase, EC 6.3.5.3
   ATP + N2-Formyl-N1-(5-phospho-D-ribosyl)glycinamide + L-Glutamine + H2O → ADP + 2-(Formamido)-N1-(5-phospho-D-ribosyl)acetamidine + L-Glutamate + 2 H+ + Phosphate  (cytosol)
   Genes: k141_23_152

2. Phosphoribosylaminoimidazole synthetase, EC 6.3.3.1
   ATP + 2-(Formamido)-N1-(5-phospho-D-ribosyl)acetamidine → ADP + 5-amino-1-(5-phospho-D-ribosyl)imidazole + H+ + Phosphate  (cytosol)
   Genes: k141_23_156

3. Uricase, EC 1.7.3.3
   2 H2O + O2 + Urate → Allantoin + CO2 + Hydrogen peroxide  (cytosol)